A KEGG organism pathway
Organism: Pseudomonas aeruginosa B18 (Prokaryotes > Bacteria > other Gammaproteobacteria > Pseudomonas)
The steps and any description are KEGG's general ones. This genome's genes are matched to them by orthology.

[Reactions]
  1-Hydroxymethylnaphthalene => 1-Naphthaldehyde. 1-Hydroxymethylnaphthalene + NAD+ <=> 1-Naphthaldehyde + NADH + H+ (R06917, EC 1.1.1.1). Catalysed by S-(hydroxymethyl)glutathione dehydrogenase / alcohol dehydrogenase: B18_01130; alcohol dehydrogenase, propanol-preferring: B18_08630.
  (2-Naphthyl)methanol => 2-Naphthaldehyde. (2-Naphthyl)methanol + NAD+ <=> 2-Naphthaldehyde + NADH + H+ (R06927, EC 1.1.1.1). Catalysed by S-(hydroxymethyl)glutathione dehydrogenase / alcohol dehydrogenase: B18_01130; alcohol dehydrogenase, propanol-preferring: B18_08630.

This pathway is Naphthalene degradation - Pseudomonas aeruginosa B18.
KEGG pathway sech00626
Class: Metabolism > Xenobiotics biodegradation and metabolism
